Transport, extracellular in an organism or community that the file does not name
Subsystem of SRR9220127.asm1 (Gibbons-Lab/2021_microbiome_course_data), a genome-scale metabolic model of an organism or community that the file does not name. It holds 67 reactions and 89 genes.
The model file names no subsystems; reactions are grouped by the subsystem or pathway that their identifiers have in BiGG, VMH, KEGG or MetaCyc, so a group may be only a fragment of its pathway.

1. 4 aminobutyrate reversible transport in via proton symport (ABUTt2r)
   4-Aminobutanoate [extracellular space] + H+ [extracellular space] → 4-Aminobutanoate [cytosol] + H+ [cytosol]
   Genes: k141_682_10

2. Acetaldehyde reversible transport (ACALDt)
   Acetaldehyde [extracellular space] ⇌ Acetaldehyde [cytosol]
   Genes: none (spontaneous)

3. N-acetyl-D-mannosamine transport via PTS (ACMANApts)
   N-Acetyl-D-mannosamine [extracellular space] + Phosphoenolpyruvate [cytosol] → N-Acetyl-D-mannosamine 6-phosphate [cytosol] + Pyruvate [cytosol]
   Genes: k141_648_146 or k141_690_14

4. Acetate transporter (ACtr)
   Acetate [extracellular space] → Acetate [cytosol]
   Genes: k141_137_126

5. 2 oxoglutarate reversible transport via symport (AKGt2r)
   2-Oxoglutarate [extracellular space] + H+ [extracellular space] → 2-Oxoglutarate [cytosol] + H+ [cytosol]
   Genes: k141_479_212 or k141_702_70 or k141_741_47

6. L alanine reversible transport via proton symport (ALAt2r)
   L-Alanine [extracellular space] + H+ [extracellular space] → L-Alanine [cytosol] + H+ [cytosol]
   Genes: k141_240_177 or k141_477_29 or k141_691_107

7. Alanine-Sodium symporter (ALAt4)
   L-Alanine [extracellular space] + Sodium [extracellular space] → L-Alanine [cytosol] + Sodium [cytosol]
   Genes: k141_137_129 or k141_240_177 or k141_308_8 or k141_45_3 or k141_477_29

8. L arganine reversible transport via proton symport (ARGt2r)
   L-Arginine [extracellular space] + H+ [extracellular space] → L-Arginine [cytosol] + H+ [cytosol]
   Genes: k141_45_3 or k141_538_93 or k141_691_107

9. ARGtiDF (ARGt5r)
   L-Arginine [extracellular space] ⇌ L-Arginine [cytosol]
   Genes: k141_133_17 or k141_45_3

10. L-asparagine transport in via sodium symport (ASNt4)
   L-Asparagine [extracellular space] + Sodium [extracellular space] → L-Asparagine [cytosol] + Sodium [cytosol]
   Genes: k141_308_8

11. Benzoate transport (diffusion) (BZt)
   Benzoate [extracellular space] ⇌ Benzoate [cytosol]
   Genes: none (spontaneous)

12. CAATPS
   ATP [cytosol] + 2 Calcium [cytosol] + H2O [cytosol] → ADP [cytosol] + 2 Calcium [extracellular space] + H+ [extracellular space] + Phosphate [cytosol]
   Genes: k141_99_1

13. Choline transport via proton symport (CHLt2)
   Choline [extracellular space] + H+ [extracellular space] → Choline [cytosol] + H+ [cytosol]
   Genes: k141_472_67 or k141_654_99

14. CO2 transporter via diffusion (CO2t)
   CO2 [extracellular space] ⇌ CO2 [cytosol]
   Genes: k141_479_55 (can also be spontaneous)

15. L cysteine reversible transport via proton symport (CYSt2r)
   L-Cysteine [extracellular space] + H+ [extracellular space] → L-Cysteine [cytosol] + H+ [cytosol]
   Genes: k141_654_169

16. Cytidine transport in via sodium symport (CYTDt4)
   Cytidine [extracellular space] + Sodium [extracellular space] → Cytidine [cytosol] + Sodium [cytosol]
   Genes: k141_648_129 or k141_691_115

17. Deoxyadenosine transport in via proton symport (DADNt2)
   Deoxyadenosine [extracellular space] + H+ [extracellular space] → Deoxyadenosine [cytosol] + H+ [cytosol]
   Genes: k141_648_129 or k141_691_115

18. Deoxycytidine transport in via proton symport (DCYTt2)
   Deoxycytidine [extracellular space] + H+ [extracellular space] → Deoxycytidine [cytosol] + H+ [cytosol]
   Genes: k141_648_129 or k141_691_112 or k141_691_115

19. Deoxyguanosine transport in via proton symport (DGSNt2)
   Deoxyguanosine [extracellular space] + H+ [extracellular space] → Deoxyguanosine [cytosol] + H+ [cytosol]
   Genes: k141_648_129

20. Deoxyinosine transport in via proton symport (DINSt2)
   Deoxyinosine [extracellular space] + H+ [extracellular space] → Deoxyinosine [cytosol] + H+ [cytosol]
   Genes: k141_648_129

21. Deoxyribose transport via ABC system (DRIBabc)
   ATP [cytosol] + Deoxyribose [extracellular space] + H2O [cytosol] → ADP [cytosol] + Deoxyribose [cytosol] + H+ [cytosol] + Phosphate [cytosol]
   Genes: k141_388_87 and k141_388_88 and k141_388_89 and k141_388_90

22. Deoxyuridine transport in via proton symport (DURIt2)
   Deoxyuridine [extracellular space] + H+ [extracellular space] → Deoxyuridine [cytosol] + H+ [cytosol]
   Genes: k141_648_129 or k141_691_115

23. D lactate transport via proton symport (D_LACt2)
   H+ [extracellular space] + D-Lactate [extracellular space] → H+ [cytosol] + D-Lactate [cytosol]
   Genes: k141_706_13

24. Ethanolamine transport via diffusion  extracellular (ETHAt)
   Ethanolamine [extracellular space] ⇌ Ethanolamine [cytosol]
   Genes: k141_648_172

25. Iron  II  transport (FE2t)
   Fe2+ [extracellular space] → Fe2+ [cytosol]
   Genes: k141_514_66 or k141_552_3 or k141_689_12 or k141_706_3 or k141_825_2 or k141_834_5

26. Formate transport via diffusion (FORt)
   Formate [cytosol] → Formate [extracellular space]
   Genes: k141_479_29

27. Fructose transport via PEP:Pyr PTS (f6p generating) (FRUpts2)
   D-Fructose [extracellular space] + Phosphoenolpyruvate [cytosol] → D-Fructose 6-phosphate [cytosol] + Pyruvate [cytosol]
   Genes: k141_691_118 or (k141_52_18 and k141_52_19) or (k141_654_81 and k141_729_166) or (k141_691_118 and k141_729_168) or (k141_509_119 and k141_654_81 and k141_729_165) or (k141_509_120 and k141_654_81 and k141_729_166) or (k141_509_120 and k141_654_81 and k141_654_83 and k141_729_166)

28. Fumarate transport via proton symport (2 H) (FUMt2_2)
   Fumarate [extracellular space] + 2 H+ [extracellular space] → Fumarate [cytosol] + 2 H+ [cytosol]
   Genes: k141_456_12

29. D-glucose transport in via proton symport (GLCt2)
   D-Glucose [extracellular space] + H+ [extracellular space] → D-Glucose [cytosol] + H+ [cytosol]
   Genes: k141_682_143 or k141_695_43

30. L glutamine reversible transport via proton symport (GLNt2r)
   L-Glutamine [extracellular space] + H+ [extracellular space] → L-Glutamine [cytosol] + H+ [cytosol]
   Genes: k141_691_107

31. Glyceraldehyde facilitated diffusion (GLYALDt)
   D-Glyceraldehyde [extracellular space] ⇌ D-Glyceraldehyde [cytosol]
   Genes: k141_479_55 or k141_514_79

32. Glycolate transport via proton symport, reversible (GLYCLTt2r)
   Glycolate [extracellular space] + H+ [extracellular space] → Glycolate [cytosol] + H+ [cytosol]
   Genes: k141_160_10 or k141_729_2

33. Glycerol transport via channel (GLYCt)
   Glycerol [cytosol] ⇌ Glycerol [extracellular space]
   Genes: k141_479_55 or k141_514_79

34. Glycine reversible transport via proton symport (GLYt2r)
   Glycine [extracellular space] + H+ [extracellular space] → Glycine [cytosol] + H+ [cytosol]
   Genes: k141_240_177 or k141_418_32 or k141_477_29 or k141_691_107

35. Glycine transport via sodium symport (GLYt4)
   Glycine [extracellular space] + Sodium [extracellular space] → Glycine [cytosol] + Sodium [cytosol]
   Genes: k141_137_129 or k141_308_8

36. Guanine transport (GUAt)
   Guanine [extracellular space] ⇌ Guanine [cytosol]
   Genes: k141_774_27

37. Guanine reversible transport via proton symport (GUAt2r)
   Guanine [extracellular space] + H+ [extracellular space] → Guanine [cytosol] + H+ [cytosol]
   Genes: k141_388_57 or k141_388_6

38. H2O transport via diffusion (H2Ot)
   H2O [extracellular space] ⇌ H2O [cytosol]
   Genes: k141_479_55 or k141_514_79 or k141_519_3 or k141_695_43 (can also be spontaneous)

39. Hypoxanthine reversible transport via proton symport (HXANt2r)
   H+ [extracellular space] + Hypoxanthine [extracellular space] → H+ [cytosol] + Hypoxanthine [cytosol]
   Genes: k141_388_57 or k141_388_6

40. Potassium reversible transport  via proton symport (Kt2r)
   H+ [extracellular space] + Potassium [extracellular space] → H+ [cytosol] + Potassium [cytosol]
   Genes: k141_375_15 or (k141_375_15 and k141_375_16)

41. L lysine reversible transport via proton symport (LYSt2r)
   H+ [extracellular space] + L-Lysine [extracellular space] → H+ [cytosol] + L-Lysine [cytosol]
   Genes: k141_691_107

42. LYStiDF (LYSt5r)
   L-Lysine [extracellular space] ⇌ L-Lysine [cytosol]
   Genes: k141_133_17 or k141_45_3 or k141_691_107

43. L lactate reversible transport via proton symport (L_LACt2r)
   H+ [extracellular space] + L-Lactate [extracellular space] → H+ [cytosol] + L-Lactate [cytosol]
   Genes: k141_160_10 or k141_538_45 or k141_729_2

44. Maltotetraose transport via ABC system (MALTTTRabc), EC 3.6.3
   ATP [cytosol] + H2O [cytosol] + Maltotetraose [extracellular space] → ADP [cytosol] + H+ [cytosol] + Maltotetraose [cytosol] + Phosphate [cytosol]
   Genes: k141_509_104 and k141_509_105 and k141_509_106

45. Maltose transport in via proton symport (MALTt2)
   H+ [extracellular space] + Maltose [extracellular space] → H+ [cytosol] + Maltose [cytosol]
   Genes: k141_137_91

46. Malate transport via proton symport (2 H) (MALt2_2)
   2 H+ [extracellular space] + L-Malate [extracellular space] → 2 H+ [cytosol] + L-Malate [cytosol]
   Genes: k141_456_12

47. D mannose transport in via proton symport (MANt2)
   H+ [extracellular space] + D-Mannose [extracellular space] → H+ [cytosol] + D-Mannose [cytosol]
   Genes: k141_137_91 or k141_509_107 or k141_876_28

48. Sodium transport (uniport) (NAt)
   Sodium [extracellular space] → Sodium [cytosol]
   Genes: k141_509_73 or k141_519_3 or k141_695_43

49. Sodium proton antiporter  HNA is 11 (NAt3_1)
   H+ [extracellular space] + Sodium [cytosol] → H+ [cytosol] + Sodium [extracellular space]
   Genes: k141_137_120 or k141_289_1 or k141_304_3 or k141_338_4 or k141_509_73

50. Ammonia reversible transport (NH4t)
   Ammonium [extracellular space] ⇌ Ammonium [cytosol]
   Genes: k141_514_79 or k141_595_12 or k141_774_49

51. Nmntp (NMNTP)
   H+ [extracellular space] + NMN [extracellular space] → H+ [cytosol] + NMN [cytosol]
   Genes: k141_471_4

52. Phosphate reversible transport via symport (PIt2r)
   H+ [extracellular space] + Phosphate [extracellular space] → H+ [cytosol] + Phosphate [cytosol]
   Genes: k141_682_115 or k141_706_8 or k141_729_22

53. Pantothenate reversible transport via proton symport (PNTOt2)
   H+ [extracellular space] + (R)-Pantothenate [extracellular space] → H+ [cytosol] + (R)-Pantothenate [cytosol]
   Genes: k141_509_71

54. L proline reversible transport via proton symport (PROt2r)
   H+ [extracellular space] + L-Proline [extracellular space] → H+ [cytosol] + L-Proline [cytosol]
   Genes: k141_104_27 or k141_509_32 or k141_729_278 or k141_741_47 or k141_774_103

55. Na+/Proline-L symporter (PROt4)
   Sodium [extracellular space] + L-Proline [extracellular space] → Sodium [cytosol] + L-Proline [cytosol]
   Genes: k141_104_27

56. Pyruvate transport in via proton symport (PYRt2)
   H+ [extracellular space] + Pyruvate [extracellular space] → H+ [cytosol] + Pyruvate [cytosol]
   Genes: k141_682_115

57. Spermidine transport in via proton antiport (SPMDt3i)
   H+ [extracellular space] + Spermidine [cytosol] → H+ [cytosol] + Spermidine [extracellular space]
   Genes: k141_445_48

58. Succinate transport via proton symport (SUCCt2r)
   H+ [extracellular space] + Succinate [extracellular space] → H+ [cytosol] + Succinate [cytosol]
   Genes: k141_178_5 or k141_456_12 or k141_479_212

59. Thymidine transport in via sodium symport (THMDt4)
   Sodium [extracellular space] + Thymidine [extracellular space] → Sodium [cytosol] + Thymidine [cytosol]
   Genes: k141_648_129 or k141_691_115

60. Thymine reversible transport via facilated diffusion (THYMt)
   Thymine [extracellular space] ⇌ Thymine [cytosol]
   Genes: k141_774_27

61. Uracil transport via facilated diffusion (URAt)
   Uracil [extracellular space] ⇌ Uracil [cytosol]
   Genes: k141_648_219 or k141_774_27

62. Urea transport via facilitate diffusion (UREAt)
   Urea [extracellular space] ⇌ Urea [cytosol]
   Genes: k141_479_55 or k141_514_79 or k141_519_3 or k141_695_43

63. Uridine transport in via proton symport (URIt2)
   H+ [extracellular space] + Uridine [extracellular space] → H+ [cytosol] + Uridine [cytosol]
   Genes: k141_648_129 or k141_691_112 or k141_691_115

64. D xylose reversible transport (XYLt)
   D-Xylose [extracellular space] ⇌ D-Xylose [cytosol]
   Genes: k141_160_62 or k141_34_5 or (k141_654_81 and k141_654_83 and k141_729_173)

65. Ornithine transport via diffusion (ORNt)
   Ornithine [extracellular space] ⇌ Ornithine [cytosol]
   Genes: k141_133_17 or k141_45_3

66. Putrescine/ornithine antiporter (PTRCORNt7)
   Ornithine [cytosol] + Putrescine [extracellular space] ⇌ Ornithine [extracellular space] + Putrescine [cytosol]
   Genes: k141_178_8

67. Orntithine reversible transport in via proton symport (ORNt2r)
   H+ [extracellular space] + Ornithine [extracellular space] → H+ [cytosol] + Ornithine [cytosol]
   Genes: k141_691_107